# Phospholipid Biosynthesis CL(10:0/12:0/10:0/12:0) (SMP0122044, PW123352)

Organism: Pseudomonas aeruginosa
Category: Metabolite Pathway / Metabolic
Propagated by homology from SMP0001761

## Reactions and transport
1. Dihydroxyacetone phosphate + Hydrogen Ion + NADPH => NADP + Glycerol 3-phosphate; enzyme: glycerol-3-phosphate dehydrogenase (aerobic); EC 1.1.1.94
2. acyl-[acp] + Glycerol 3-phosphate => a holo-[acyl-carrier protein] + LPA(10:0/0:0); enzyme: Glycerol-3-phosphate acyltransferase (plsB); EC 2.3.1.15
3. LPA(10:0/0:0) + acyl-[acp] => PA(10:0/12:0) + a holo-[acyl-carrier protein]; EC 2.3.1.51
4. PA(10:0/12:0) + Cytidine triphosphate + Hydrogen Ion => CDP-DG(10:0/12:0) + Pyrophosphate
5. CDP-DG(10:0/12:0) + Glycerol 3-phosphate => Cytidine monophosphate + Hydrogen Ion + PGP(10:0/12:0); EC 2.7.8.5
6. Water + PGP(10:0/12:0) => PG(10:0/12:0) + Phosphate; enzyme: phosphatidylglycerophosphatase
7. 2 PG(10:0/12:0) => Glycerol + CL(10:0/12:0/10:0/12:0); enzyme: cardiolipin synthase (clsA); EC 2.7.8.-
8. CDP-DG(10:0/12:0) + L-Serine => Cytidine monophosphate + Hydrogen Ion + PS(10:0/12:0)
9. Hydrogen Ion + PS(10:0/12:0) => PE(10:0/12:0) + Carbon dioxide; enzyme: Phosphatidylserine decarboxylase proenzyme (psd)
10. PE(10:0/12:0) + PG(10:0/12:0) => Ethanolamine + CL(10:0/12:0/10:0/12:0)
11. Lauroyl-CoA + LPA(10:0/0:0) => Coenzyme A + PA(10:0/12:0)
12. Decanoyl-CoA + Glycerol 3-phosphate => Coenzyme A + LPA(10:0/0:0); enzyme: Glycerol-3-phosphate acyltransferase (plsB)

## Linked pathways
Glycolysis and Pyruvate Dehydrogenase (SMP0000807) via Dihydroxyacetone phosphate

## Proteins
Cardiolipin synthase A (clsA, B7V5T6); acyl-[acp]; Phosphatidylserine decarboxylase proenzyme (psd, A6VD70); Glycerol-3-phosphate acyltransferase (plsB, B7V2U0)

## Metabolites
CDP-DG(10:0/12:0); CL(10:0/12:0/10:0/12:0); Carbon dioxide; Coenzyme A; Cytidine monophosphate; Cytidine triphosphate; Decanoyl-CoA; Dihydroxyacetone phosphate; Ethanolamine; Glycerol; Glycerol 3-phosphate; Hydrogen Ion; L-Serine; LPA(10:0/0:0); Lauroyl-CoA; NADP; NADPH; PA(10:0/12:0); PE(10:0/12:0); PG(10:0/12:0); PGP(10:0/12:0); PS(10:0/12:0); Phosphate; Pyrophosphate; Water; a holo-[acyl-carrier protein]

## Description
Phospholipids are membrane components in P. aeruginosa. All phospholipids contain sn-glycerol-3-phosphate esterified with fatty acids at the sn-1 and sn-2 positions. The reaction starts from a glycerone phosphate (dihydroxyacetone phosphate) produced in glycolysis. The glycerone phosphate is transformed into an sn-glycerol 3-phosphate (glycerol 3 phosphate) by NADPH-driven glycerol-3-phosphate dehydrogenase. sn-Glycerol 3-phosphate is transformed to a 1-acyl-sn-glycerol 3-phosphate (lysophosphatidic acid). This can be achieved by an sn-glycerol-3-phosphate acyltransferase that interacts either with a long-chain acyl-CoA or with an acyl-[acp]. The 1-acyl-sn-glycerol 3-phosphate is transformed into a 1,2-diacyl-sn-glycerol 3-phosphate (phosphatidic acid) through a 1-acylglycerol-3-phosphate O-acyltransferase. This compound is then converted into a CPD-diacylglycerol through a CTP phosphatidate cytididyltransferase. CPD-diacylglycerol can be transformed either into an L-1-phosphatidylserine or an L-1-phosphatidylglycerol-phosphate through a phosphatidylserine synthase or a phosphatidylglycerophosphate synthase, respectively. The L-1-phosphatidylserine transforms into L-1-phosphatidylethanolamine through a phosphatidylserine decarboxylase. On the other hand, L-1-phosphatidylglycerol-phosphate gets transformed into an L-1-phosphatidyl-glycerol through a phosphatidylglycerophosphatase. These 2 products combine to produce a cardiolipin and an ethanolamine. The L-1 phosphatidyl-glycerol can also interact with cardiolipin synthase resulting in a glycerol and a cardiolipin.

## References
PMID 17038190, PMID 28767643, PMID 8654980, PMID 10984043, PMID 19047519